2-Oxocarboxylic acid metabolism - Brooklawnia propionicigenes
KEGG pathway broo01210
Organism: Brooklawnia propionicigenes (Prokaryotes > Bacteria > Actinomycetota > Brooklawnia)
Projected from a reference pathway through KEGG orthologs, so not all of it need apply to this organism.
Class: Pathway map

2-Oxocarboxylic acids, also called 2-oxo acids and alpha-keto acids, are the most elementary set of metabolites that includes pyruvate (2-oxopropanoate), 2-oxobutanoate, oxaloacetate (2-oxosuccinate) and 2-oxoglutarate. This diagram illustrates the architecture of chain extension and modification reaction modules for 2-oxocarboxylic acids. The chain extension module RM001 is a tricarboxylic pathway where acetyl-CoA derived carbon is used to extend the chain length by one. The chain modification modules RM002 (including RM032) and RM033, together with a reductive amination step (RC00006 or RC00036), generate basic and branched-chain amino acids, respectively. The modification module RM030 is used in the biosynthesis of glucosinolates, a class of plant secondary metabolites, for conversion to oxime followed by addition of thio-glucose moiety. Furthermore, the chain extension from 2-oxoadipate to 2-oxosuberate is followed by coenzyme B biosynthesis in methonogenic archaea.

[Valine/isoleucine biosynthesis, pyruvate => valine / 2-oxobutanoate => isoleucine (module M00019, complete in this genome)]
Step 1: Pyruvate => (S)-2-Acetolactate. (S)-2-Acetolactate + CO2 <=> 2 Pyruvate (R00226, EC 2.2.1.6). Catalysed by acetolactate synthase I/II/III large subunit: brsh051_25910; acetolactate synthase I/III small subunit: ilvN (brsh051_25920).
Step 2: (S)-2-Acetolactate <=> 3-Hydroxy-3-methyl-2-oxobutanoic acid (R05071, EC 1.1.1.86). Catalysed by ketol-acid reductoisomerase: ilvC (brsh051_25930).
Step 3: 3-Hydroxy-3-methyl-2-oxobutanoic acid => (R)-2,3-Dihydroxy-3-methylbutanoate. (R)-2,3-Dihydroxy-3-methylbutanoate + NADP+ <=> 3-Hydroxy-3-methyl-2-oxobutanoic acid + NADPH + H+ (R04440, EC 1.1.1.86). Catalysed by ketol-acid reductoisomerase: ilvC.
* Alternative to steps 2-3: (S)-2-Acetolactate => (R)-2,3-Dihydroxy-3-methylbutanoate. (R)-2,3-Dihydroxy-3-methylbutanoate + NADP+ <=> (S)-2-Acetolactate + NADPH + H+ (R04439, EC 1.1.1.86). Catalysed by ketol-acid reductoisomerase: ilvC.
Step 4: (R)-2,3-Dihydroxy-3-methylbutanoate => 3-Methyl-2-oxobutanoic acid. (R)-2,3-Dihydroxy-3-methylbutanoate <=> 3-Methyl-2-oxobutanoic acid + H2O (R04441, EC 4.2.1.9). Catalysed by dihydroxy-acid dehydratase: ilvD (brsh051_11070).
Step 5: 3-Methyl-2-oxobutanoic acid <=> L-Valine. L-Valine + 2-Oxoglutarate <=> 3-Methyl-2-oxobutanoic acid + L-Glutamate (R01214, EC 2.6.1.42). Catalysed by branched-chain amino acid aminotransferase: brsh051_12700, brsh051_26000.
Step 6: New starting compound: 2-Oxobutanoate => (S)-2-Aceto-2-hydroxybutanoate. Pyruvate + 2-Oxobutanoate <=> (S)-2-Aceto-2-hydroxybutanoate + CO2 (R08648, EC 2.2.1.6). Catalysed by acetolactate synthase I/II/III large subunit: brsh051_25910; acetolactate synthase I/III small subunit: ilvN.
Step 7: (S)-2-Aceto-2-hydroxybutanoate <=> (R)-3-Hydroxy-3-methyl-2-oxopentanoate (R05069, EC 1.1.1.86). Catalysed by ketol-acid reductoisomerase: ilvC.
Step 8: (R)-3-Hydroxy-3-methyl-2-oxopentanoate => (R)-2,3-Dihydroxy-3-methylpentanoate. (R)-2,3-Dihydroxy-3-methylpentanoate + NADP+ <=> (R)-3-Hydroxy-3-methyl-2-oxopentanoate + NADPH + H+ (R05068, EC 1.1.1.86). Catalysed by ketol-acid reductoisomerase: ilvC.
Step 9: (R)-2,3-Dihydroxy-3-methylpentanoate => (S)-3-Methyl-2-oxopentanoic acid. (R)-2,3-Dihydroxy-3-methylpentanoate <=> (S)-3-Methyl-2-oxopentanoic acid + H2O (R05070, EC 4.2.1.9). Catalysed by dihydroxy-acid dehydratase: ilvD.
Step 10: (S)-3-Methyl-2-oxopentanoic acid <=> L-Isoleucine. L-Isoleucine + 2-Oxoglutarate <=> (S)-3-Methyl-2-oxopentanoic acid + L-Glutamate (R02199, EC 2.6.1.42). Catalysed by branched-chain amino acid aminotransferase: brsh051_12700, brsh051_26000.

[Citrate cycle, first carbon oxidation, oxaloacetate => 2-oxoglutarate (module M00010, complete in this genome)]
Step 1: Oxaloacetate + Acetyl-CoA => Citrate. Citrate + CoA <=> Acetyl-CoA + H2O + Oxaloacetate (R00351, EC 2.3.3.1). Catalysed by citrate synthase: brsh051_06690, brsh051_12290.
Step 2: Citrate => Isocitrate. Citrate <=> cis-Aconitate + H2O (R01325, EC 4.2.1.3). Catalysed by aconitate hydratase: acnA (brsh051_02030). Then: Isocitrate <=> cis-Aconitate + H2O (R01900, EC 4.2.1.3). Catalysed by aconitate hydratase: acnA. Alternatively: Citrate <=> Isocitrate (R01324, EC 4.2.1.3). Catalysed by aconitate hydratase: acnA.
Step 3: Isocitrate => 2-Oxoglutarate. Isocitrate + NADP+ <=> Oxalosuccinate + NADPH + H+ (R01899, EC 1.1.1.42). Catalysed by isocitrate dehydrogenase: brsh051_22620. Then: Oxalosuccinate <=> 2-Oxoglutarate + CO2 (R00268, EC 1.1.1.42). Catalysed by isocitrate dehydrogenase: brsh051_22620. Alternatively: Isocitrate + NADP+ <=> 2-Oxoglutarate + CO2 + NADPH + H+ (R00267, EC 1.1.1.42). Catalysed by isocitrate dehydrogenase: brsh051_22620.

[Ornithine biosynthesis, glutamate => ornithine (module M00028, complete in this genome)]
Step 1: L-Glutamate => N-Acetyl-L-glutamate. Acetyl-CoA + L-Glutamate <=> CoA + N-Acetyl-L-glutamate (R00259, EC 2.3.1.1). Catalysed by glutamate N-acetyltransferase / amino-acid N-acetyltransferase: argJ (brsh051_03160).
Step 2: N-Acetyl-L-glutamate => N-Acetyl-L-glutamate 5-phosphate. ATP + N-Acetyl-L-glutamate <=> ADP + N-Acetyl-L-glutamate 5-phosphate (R02649, EC 2.7.2.8). Catalysed by acetylglutamate kinase: argB (brsh051_03150).
Step 3: N-Acetyl-L-glutamate 5-phosphate => N-Acetyl-L-glutamate 5-semialdehyde. N-Acetyl-L-glutamate 5-semialdehyde + Orthophosphate + NADP+ <=> N-Acetyl-L-glutamate 5-phosphate + NADPH + H+ (R03443, EC 1.2.1.38). Catalysed by N-acetyl-gamma-glutamyl-phosphate reductase: argC (brsh051_03170).
Step 4: N-Acetyl-L-glutamate 5-semialdehyde => N-Acetylornithine. N-Acetylornithine + 2-Oxoglutarate <=> N-Acetyl-L-glutamate 5-semialdehyde + L-Glutamate (R02283, EC 2.6.1.11). Catalysed by acetylornithine/N-succinyldiaminopimelate aminotransferase: brsh051_03140.
Step 5: N-Acetylornithine => L-Ornithine. N-Acetylornithine + L-Glutamate <=> L-Ornithine + N-Acetyl-L-glutamate (R02282, EC 2.3.1.35). Catalysed by glutamate N-acetyltransferase / amino-acid N-acetyltransferase: argJ.

[Leucine biosynthesis, 2-oxoisovalerate => 2-oxoisocaproate (module M00432, complete in this genome)]
Step 1: 3-Methyl-2-oxobutanoic acid + Acetyl-CoA => alpha-Isopropylmalate. alpha-Isopropylmalate + CoA <=> Acetyl-CoA + 3-Methyl-2-oxobutanoic acid + H2O (R01213, EC 2.3.3.13). Catalysed by 2-isopropylmalate synthase: leuA (brsh051_02810), cimA (brsh051_26010).
Step 2: alpha-Isopropylmalate => (2R,3S)-3-Isopropylmalate. alpha-Isopropylmalate <=> 2-Isopropylmaleate + H2O (R03968, EC 4.2.1.33). Catalysed by 3-isopropylmalate/(R)-2-methylmalate dehydratase large subunit: leuC (brsh051_26100); 3-isopropylmalate/(R)-2-methylmalate dehydratase small subunit: leuD (brsh051_26110). Then: (2R,3S)-3-Isopropylmalate <=> 2-Isopropylmaleate + H2O (R04001, EC 4.2.1.33). Catalysed by 3-isopropylmalate/(R)-2-methylmalate dehydratase large subunit: leuC; 3-isopropylmalate/(R)-2-methylmalate dehydratase small subunit: leuD.
Step 3: (2R,3S)-3-Isopropylmalate => 4-Methyl-2-oxopentanoate. (2R,3S)-3-Isopropylmalate + NAD+ <=> (2S)-2-Isopropyl-3-oxosuccinate + NADH + H+ (R04426, EC 1.1.1.85). Catalysed by 3-isopropylmalate dehydrogenase: brsh051_25990. Then: 4-Methyl-2-oxopentanoate + CO2 <=> (2S)-2-Isopropyl-3-oxosuccinate (R01652). Non-enzymatic.

[Pyruvate oxidation, pyruvate => acetyl-CoA (module M00307, complete in this genome)]
Step 1: Pyruvate + Thiamin diphosphate => 2-(alpha-Hydroxyethyl)thiamine diphosphate. Pyruvate + Thiamin diphosphate <=> 2-(alpha-Hydroxyethyl)thiamine diphosphate + CO2 (R00014, EC 1.2.4.1, 2.2.1.6). Catalysed by pyruvate dehydrogenase E1 component: aceE (brsh051_26820); acetolactate synthase I/II/III large subunit: brsh051_25910; acetolactate synthase I/III small subunit: ilvN.
Step 2: 2-(alpha-Hydroxyethyl)thiamine diphosphate + Enzyme N6-(lipoyl)lysine <=> [Dihydrolipoyllysine-residue acetyltransferase] S-acetyldihydrolipoyllysine + Thiamin diphosphate (R03270, EC 1.2.4.1). Catalysed by pyruvate dehydrogenase E1 component: aceE.
Step 3: [Dihydrolipoyllysine-residue acetyltransferase] S-acetyldihydrolipoyllysine => Acetyl-CoA + Enzyme N6-(dihydrolipoyl)lysine. Acetyl-CoA + Enzyme N6-(dihydrolipoyl)lysine <=> CoA + [Dihydrolipoyllysine-residue acetyltransferase] S-acetyldihydrolipoyllysine (R02569, EC 2.3.1.12). Catalysed by pyruvate dehydrogenase E2 component (dihydrolipoyllysine-residue acetyltransferase): brsh051_02130, brsh051_05750, brsh051_11050.
* Alternative to steps 1-3: Pyruvate => Acetyl-CoA. Pyruvate + CoA + NAD+ <=> Acetyl-CoA + CO2 + NADH + H+ (R00209, EC 1.2.1.104). Catalysed by pyruvate dehydrogenase E1 component: aceE; dihydrolipoyl dehydrogenase: lpdA_1 (brsh051_00520), lpdA_2 (brsh051_11060); pyruvate dehydrogenase E2 component (dihydrolipoyllysine-residue acetyltransferase): brsh051_02130, brsh051_05750, brsh051_11050. Alternatively: 2 Reduced ferredoxin + Acetyl-CoA + CO2 + 2 H+ <=> 2 Oxidized ferredoxin + Pyruvate + CoA (R01196, EC 1.2.7.1, 1.2.7.11). Catalysed by 2-oxoglutarate/2-oxoacid ferredoxin oxidoreductase subunit alpha: brsh051_21470; 2-oxoglutarate/2-oxoacid ferredoxin oxidoreductase subunit beta: brsh051_21460; pyruvate-ferredoxin/flavodoxin oxidoreductase: brsh051_01510, nifJ_1 (brsh051_11900), nifJ_2 (brsh051_22900). Alternatively: Pyruvate + CoA + Oxidized flavodoxin <=> Acetyl-CoA + CO2 + Reduced flavodoxin (R10866, EC 1.2.8.1). Catalysed by pyruvate-ferredoxin/flavodoxin oxidoreductase: brsh051_01510, nifJ_1, nifJ_2.
Step 4: Enzyme N6-(dihydrolipoyl)lysine => Enzyme N6-(lipoyl)lysine. Enzyme N6-(dihydrolipoyl)lysine + NAD+ <=> Enzyme N6-(lipoyl)lysine + NADH + H+ (R07618, EC 1.8.1.4). Catalysed by dihydrolipoyl dehydrogenase: lpdA_1, lpdA_2.

[Isoleucine biosynthesis, pyruvate => 2-oxobutanoate (module M00535, partly present)]
Step 1: Pyruvate => (R)-2-Methylmalate. Reaction R07399. No gene is listed for this step.
Step 2: (R)-2-Methylmalate => 2-Methylmaleate. (R)-2-Methylmalate <=> 2-Methylmaleate + H2O (R03896, EC 4.2.1.35). Catalysed by 3-isopropylmalate/(R)-2-methylmalate dehydratase large subunit: leuC; 3-isopropylmalate/(R)-2-methylmalate dehydratase small subunit: leuD.
Step 3: 2-Methylmaleate => D-erythro-3-Methylmalate. 2-Methylmaleate + H2O <=> D-erythro-3-Methylmalate (R03898, EC 4.2.1.35). Catalysed by 3-isopropylmalate/(R)-2-methylmalate dehydratase large subunit: leuC; 3-isopropylmalate/(R)-2-methylmalate dehydratase small subunit: leuD.
Step 4: D-erythro-3-Methylmalate => 2-Oxobutanoate. 2-Oxobutanoate + CO2 + NADH + H+ <=> D-erythro-3-Methylmalate + NAD+ (R00994, EC 1.1.1.85). Catalysed by 3-isopropylmalate dehydrogenase: brsh051_25990.

[Further reactions]
* L-Aspartate => 4-Phospho-L-aspartate. ATP + L-Aspartate <=> ADP + 4-Phospho-L-aspartate (R00480, EC 2.7.2.4). Catalysed by aspartate kinase: brsh051_09250.
* 4-Phospho-L-aspartate => L-Aspartate 4-semialdehyde. L-Aspartate 4-semialdehyde + Orthophosphate + NADP+ <=> 4-Phospho-L-aspartate + NADPH + H+ (R02291, EC 1.2.1.11). Catalysed by aspartate-semialdehyde dehydrogenase: asd (brsh051_08310).
* 2-Oxoglutarate <=> L-Glutamate. L-Alanine + 2-Oxoglutarate <=> Pyruvate + L-Glutamate (R00258, EC 2.6.1.2). Catalysed by alanine-synthesizing transaminase: brsh051_03200.
* 2-Oxoglutarate => Succinyl-CoA. 2 Reduced ferredoxin + Succinyl-CoA + CO2 + 2 H+ <=> 2 Oxidized ferredoxin + 2-Oxoglutarate + CoA (R01197, EC 1.2.7.11, 1.2.7.3). Catalysed by 2-oxoglutarate/2-oxoacid ferredoxin oxidoreductase subunit alpha: brsh051_21470; 2-oxoglutarate/2-oxoacid ferredoxin oxidoreductase subunit beta: brsh051_21460.
* 2-Oxoglutarate => Succinyl-CoA. 2-Oxoglutarate + CoA + NAD+ <=> Succinyl-CoA + CO2 + NADH + H+ (R08549, EC 1.2.1.105). Catalysed by dihydrolipoyl dehydrogenase: lpdA_1, lpdA_2; multifunctional 2-oxoglutarate metabolism enzyme: brsh051_27700.
* 2-Oxoadipate => Glutaryl-CoA. 2-Oxoadipate + CoA + NAD+ <=> Glutaryl-CoA + CO2 + NADH + H+ (R01933, EC 1.2.1.-). Catalysed by dihydrolipoyl dehydrogenase: lpdA_1, lpdA_2.
* 3-Methyl-2-oxobutanoic acid => 2-Methylpropanoyl-CoA. 3-Methyl-2-oxobutanoic acid + CoA + NAD+ <=> 2-Methylpropanoyl-CoA + CO2 + NADH + H+ (R01210, EC 1.2.1.25). Catalysed by 2-oxoisovalerate dehydrogenase E1 component subunit alpha: pdhA (brsh051_12340); 2-oxoisovalerate dehydrogenase E1 component subunit beta: brsh051_12330; dihydrolipoyl dehydrogenase: lpdA_1, lpdA_2; 2-oxoisovalerate dehydrogenase E2 component (dihydrolipoyl transacylase): brsh051_12320; 2-oxoisovalerate dehydrogenase E1 component: brsh051_02140.
* 2-Oxobutanoate <=> (S)-2-Aminobutanoate. (S)-2-Aminobutanoate + 2-Oxoglutarate <=> 2-Oxobutanoate + L-Glutamate (R10991, EC 2.6.1.42). Catalysed by branched-chain amino acid aminotransferase: brsh051_12700, brsh051_26000.
* (S)-3-Methyl-2-oxopentanoic acid => (S)-2-Methylbutanoyl-CoA. (S)-3-Methyl-2-oxopentanoic acid + CoA + NAD+ <=> (S)-2-Methylbutanoyl-CoA + CO2 + NADH + H+ (R03171, EC 1.2.1.25). Catalysed by 2-oxoisovalerate dehydrogenase E1 component subunit alpha: pdhA; 2-oxoisovalerate dehydrogenase E1 component subunit beta: brsh051_12330; dihydrolipoyl dehydrogenase: lpdA_1, lpdA_2; 2-oxoisovalerate dehydrogenase E2 component (dihydrolipoyl transacylase): brsh051_12320; 2-oxoisovalerate dehydrogenase E1 component: brsh051_02140.
* alpha-Isopropylmalate => (2R,3S)-3-Isopropylmalate. (2R,3S)-3-Isopropylmalate <=> alpha-Isopropylmalate (R10170, EC 4.2.1.33). Catalysed by 3-isopropylmalate/(R)-2-methylmalate dehydratase large subunit: leuC; 3-isopropylmalate/(R)-2-methylmalate dehydratase small subunit: leuD.
* (2R,3S)-3-Isopropylmalate => 4-Methyl-2-oxopentanoate. (2R,3S)-3-Isopropylmalate + NAD+ <=> 4-Methyl-2-oxopentanoate + CO2 + NADH + H+ (R10052, EC 1.1.1.85). Catalysed by 3-isopropylmalate dehydrogenase: brsh051_25990.
* 4-Methyl-2-oxopentanoate <=> L-Leucine. L-Leucine + 2-Oxoglutarate <=> 4-Methyl-2-oxopentanoate + L-Glutamate (R01090, EC 2.6.1.42). Catalysed by branched-chain amino acid aminotransferase: brsh051_12700, brsh051_26000.
* 4-Methyl-2-oxopentanoate => 3-Methylbutanoyl-CoA. 4-Methyl-2-oxopentanoate + CoA + NAD+ <=> 3-Methylbutanoyl-CoA + CO2 + NADH + H+ (R01651, EC 1.2.1.25). Catalysed by 2-oxoisovalerate dehydrogenase E1 component subunit alpha: pdhA; 2-oxoisovalerate dehydrogenase E1 component subunit beta: brsh051_12330; dihydrolipoyl dehydrogenase: lpdA_1, lpdA_2; 2-oxoisovalerate dehydrogenase E2 component (dihydrolipoyl transacylase): brsh051_12320; 2-oxoisovalerate dehydrogenase E1 component: brsh051_02140.
* 2-(2'-Methylthio)ethylmalic acid <=> 3-(2'-Methylthio)ethylmalic acid (R08620, EC 4.2.1.170). Catalysed by 3-isopropylmalate/(R)-2-methylmalate dehydratase large subunit: leuC.
* Links 2-Oxo-5-methylthiopentanoic acid and Homomethionine. 2-Oxo-5-methylthiopentanoic acid + L-Amino acid <=> Homomethionine + 2-Oxo acid (R08622, EC 2.6.1.-). Catalysed by branched-chain amino acid aminotransferase: brsh051_12700, brsh051_26000.
* 2-(3'-Methylthio)propylmalic acid <=> 3-(3'-Methylthio)propylmalic acid (R08624, EC 4.2.1.170). Catalysed by 3-isopropylmalate/(R)-2-methylmalate dehydratase large subunit: leuC.
* Links 2-Oxo-6-methylthiohexanoic acid and Dihomomethionine. 2-Oxo-6-methylthiohexanoic acid + L-Amino acid <=> Dihomomethionine + 2-Oxo acid (R08626, EC 2.6.1.-). Catalysed by branched-chain amino acid aminotransferase: brsh051_12700, brsh051_26000.
* 2-(4'-Methylthio)butylmalic acid <=> 3-(4'-Methylthio)butylmalic acid (R08628, EC 4.2.1.170). Catalysed by 3-isopropylmalate/(R)-2-methylmalate dehydratase large subunit: leuC.
* 2-(5'-Methylthio)pentylmalic acid <=> 3-(5'-Methylthio)pentylmalic acid (R08634, EC 4.2.1.170). Catalysed by 3-isopropylmalate/(R)-2-methylmalate dehydratase large subunit: leuC.
* 2-(6'-Methylthio)hexylmalic acid <=> 3-(6'-Methylthio)hexylmalic acid (R08641, EC 4.2.1.170). Catalysed by 3-isopropylmalate/(R)-2-methylmalate dehydratase large subunit: leuC.
* 2-(7'-Methylthio)heptylmalic acid <=> 3-(7'-Methylthio)heptylmalic acid (R08645, EC 4.2.1.170). Catalysed by 3-isopropylmalate/(R)-2-methylmalate dehydratase large subunit: leuC.

[Modules complete in this genome]
* Valine/isoleucine biosynthesis, pyruvate => valine / 2-oxobutanoate => isoleucine (M00019)
* Ornithine biosynthesis, glutamate => ornithine (M00028)
* Citrate cycle, first carbon oxidation, oxaloacetate => 2-oxoglutarate (M00010)
* Citrate cycle, second carbon oxidation, 2-oxoglutarate => oxaloacetate (M00011)
* Leucine biosynthesis, 2-oxoisovalerate => 2-oxoisocaproate (M00432)
* Pyruvate oxidation, pyruvate => acetyl-CoA (M00307)

[Related pathways]
* Citrate cycle (TCA cycle); Arginine biosynthesis; Alanine, aspartate and glutamate metabolism; Glycine, serine and threonine metabolism; Cysteine and methionine metabolism; Valine, leucine and isoleucine biosynthesis; Lysine biosynthesis; Lysine degradation; Pyruvate metabolism; Propanoate metabolism; Methane metabolism
